filtered-Reactions.tbl (DriesClose/Validation-PaRMMoSaHN): L-aspartate biosynthesis
Organism: an organism or community that the file does not name
7 reactions and 2 genes.

1. L-Aspartate:2-oxoglutarate aminotransferase, EC 2.6.1.1
   2-Oxoglutarate + L-Aspartate <=> L-Glutamate + Oxaloacetate  (cytosol)
   Genes: HFBJIN_21080 or HFBJIN_22180

2. L-Phenylalanine:2-oxoglutarate aminotransferase, EC 2.6.1.1, 2.6.1.57, 2.6.1.27
   2-Oxoglutarate + L-Phenylalanine <=> L-Glutamate + Phenylpyruvate  (cytosol)
   Genes: HFBJIN_21080 or HFBJIN_22180

3. L-Tyrosine:2-oxoglutarate aminotransferase, EC 2.6.1.1
   2-Oxoglutarate + L-Tyrosine <=> L-Glutamate + p-hydroxyphenylpyruvate  (cytosol)
   Genes: HFBJIN_21080 or HFBJIN_22180

4. L-Cysteine:2-oxoglutarate aminotransferase, EC 2.6.1.1
   2-Oxoglutarate + L-Cysteine <=> L-Glutamate + Mercaptopyruvate  (cytosol)
   Genes: HFBJIN_21080 or HFBJIN_22180

5. L-Cysteate:2-oxoglutarate aminotransferase, EC 2.6.1.1
   2-Oxoglutarate + L-Cysteate <=> L-Glutamate + 3-Sulfopyruvate  (cytosol)
   Genes: HFBJIN_21080 or HFBJIN_22180

6. 3-Sulfino-L-alanine:2-oxoglutarate aminotransferase, EC 2.6.1.1
   2-Oxoglutarate + 3-Sulfinoalanine <=> L-Glutamate + 3-Sulfinopyruvate  (cytosol)
   Genes: HFBJIN_21080 or HFBJIN_22180

7. L-erythro-4-Hydroxyglutamate:2-oxoglutarate aminotransferase, EC 2.6.1.1
   2-Oxoglutarate + (2S,4R)-2-amino-4-hydroxypentanedioate <=> L-Glutamate + (2R)-2-hydroxy-4-oxopentanedioate  (cytosol)
   Genes: HFBJIN_21080 or HFBJIN_22180

Genes: HFBJIN_21080, HFBJIN_22180